One subsystem of SRR9206387.asm1 (Gibbons-Lab/2021_microbiome_course_data), a genome-scale metabolic model of an organism or community that the file does not name: 22 reactions and 19 genes.
The model file names no subsystems; reactions are grouped by the subsystem or pathway that their identifiers have in BiGG, VMH, KEGG or MetaCyc, so a group may be only a fragment of its pathway.

1. 3-hydroxyisobutyryl-CoA hydrolase, EC 3.1.2.4
   (S)-3-Hydroxyisobutyryl-CoA + H2O -> 3-Hydroxy-2-methylpropanoate + CoA + H+  (cytosol)

2. 3-hydroxyisobutyrate dehydrogenase, EC 1.1.1.35
   3-Hydroxy-2-methylpropanoate + NAD+ -> H+ + (S)-Methylmalonate semialdehyde + NADH  (cytosol)

3. L 3 aminoisobutyrate transaminase
   L-Alanine + (S)-Methylmalonate semialdehyde <-> L-3-Amino-isobutanoate + Pyruvate  (cytosol)
   Genes: k141_35_64

4. 2-aceto-2-hydroxybutanoate synthase, EC 2.2.1.6
   2-Oxobutanoate + H+ + Pyruvate -> (S)-2-Aceto-2-hydroxybutanoate + CO2  (cytosol)
   Genes: k141_66_42 or k141_72_311 or (k141_48_128 and k141_66_42) or (k141_48_128 and k141_72_311)

5. Ketol-acid reductoisomerase (2-Acetolactate), EC 1.1.1.86
   (S)-2-Aceto-2-hydroxybutanoate + H+ + NADPH <-> (R)-2,3-Dihydroxy-3-methylpentanoate + NADP+  (cytosol)
   Genes: k141_72_307

6. Dihydroxy-acid dehydratase (2,3-dihydroxy-3-methylpentanoate), EC 4.2.1.9
   (R)-2,3-Dihydroxy-3-methylpentanoate -> (S)-3-Methyl-2-oxopentanoate + H2O  (cytosol)
   Genes: k141_72_312

7. Isoleucine transaminase, EC 2.6.1.42
   2-Oxoglutarate + L-Isoleucine <-> (S)-3-Methyl-2-oxopentanoate + L-Glutamate  (cytosol)
   Genes: k141_42_26

8. Leucine transaminase, EC 2.6.1.42, 2.6.1.6, 2.6.1.67
   2-Oxoglutarate + L-Leucine <-> 4-Methyl-2-oxopentanoate + L-Glutamate  (cytosol)
   Genes: k141_42_26

9. Valine transaminase, EC 2.6.1.42, 2.6.1.6
   2-Oxoglutarate + L-Valine <-> 3-Methyl-2-oxobutanoate + L-Glutamate  (cytosol)
   Genes: k141_26_261 or k141_42_26

10. 2-isopropylmalate synthase, EC 2.3.3.13
   3-Methyl-2-oxobutanoate + Acetyl-CoA + H2O -> 3-Carboxy-3-hydroxy-4-methylpentanoate + CoA + H+  (cytosol)
   Genes: k141_66_88 or k141_66_92

11. 2-isopropylmalate hydratase, EC 4.2.1.33
   2-Isopropylmaleate + H2O <-> 3-Carboxy-3-hydroxy-4-methylpentanoate  (cytosol)
   Genes: k141_66_89 or k141_66_91 or (k141_66_89 and k141_66_91)

12. Acetolactate synthase, EC 2.2.1.6
   H+ + 2 Pyruvate -> (S)-2-Acetolactate + CO2  (cytosol)
   Genes: k141_66_42 or k141_72_311 or (k141_48_128 and k141_66_42) or (k141_48_128 and k141_72_311)

13. Ketol-acid reductoisomerase (2,3-dihydroxy-3-methylbutanoate), EC 1.1.1.383, 1.1.1.86
   (R)-2,3-Dihydroxy-3-methylbutanoate + NADP+ <-> (S)-2-Acetolactate + H+ + NADPH  (cytosol)
   Genes: k141_72_307

14. Acyl CoA dehydrogenase  isobutyryl CoA, EC 1.3.99.2
   2 Isobutyryl-CoA + O2 -> 2 2-Methylprop-2-enoyl-CoA + 2 H2O  (cytosol)
   Genes: k141_66_28

15. Dihydroxy-acid dehydratase (2,3-dihydroxy-3-methylbutanoate), EC 4.2.1.9
   (R)-2,3-Dihydroxy-3-methylbutanoate -> 3-Methyl-2-oxobutanoate + H2O  (cytosol)
   Genes: k141_72_312

16. IBHH
   2 methylbutyraldehyde + NADH <-> H+ + Isobutanol + NAD+  (cytosol)
   Genes: k141_58_117

17. 3-isopropylmalate dehydrogenase, EC 1.1.1.85
   3-Carboxy-2-hydroxy-4-methylpentanoate + NAD+ -> 3-Carboxy-4-methyl-2-oxopentanoate + H+ + NADH  (cytosol)
   Genes: k141_66_87 or k141_72_303

18. 2-Oxo-4-methyl-3-carboxypentanoate decarboxylation, EC 1.1.1.85
   3-Carboxy-4-methyl-2-oxopentanoate + H+ -> 4-Methyl-2-oxopentanoate + CO2  (cytosol)
   Genes: k141_66_87 or k141_72_303 (can also be spontaneous)

19. 3-isopropylmalate dehydratase, EC 4.2.1.33
   3-Carboxy-2-hydroxy-4-methylpentanoate <-> 2-Isopropylmaleate + H2O  (cytosol)
   Genes: k141_66_89 or k141_66_91 or (k141_66_89 and k141_66_91)

20. Isovaleryl CoA synthetase
   3-Methylbutanoic acid + ATP + CoA -> AMP + Isovaleryl-CoA + Diphosphate  (cytosol)
   Genes: k141_31_15

21. L-threonine deaminase, EC 4.3.1.19
   L-Threonine -> 2-Oxobutanoate + Ammonium  (cytosol)
   Genes: k141_48_170 or k141_70_86 or k141_72_311

22. Isoleucine biosynthesi step i
   2-Oxobutanoate + Hydroxy ethyl Thiamin diphosphate -> (S)-2-Aceto-2-hydroxybutanoate + Thiamine diphosphate  (cytosol)
   Genes: k141_72_311

Genes: k141_35_64, k141_66_42, k141_72_311, k141_48_128, k141_66_28, k141_72_312, k141_58_117, k141_42_26, k141_66_87, k141_72_303, k141_66_89, k141_66_91, k141_66_88, k141_66_92, k141_31_15, k141_72_307, k141_48_170, k141_70_86, k141_26_261

Subsystem: Valine, leucine, and isoleucine metabolism